One subsystem of AGORA2 Escherichia coli KTE111, a genome-scale metabolic model of Escherichia coli KTE111, version 2.01: 6 reactions and 2 genes.

1. 7-alpha-hydroxysteroid dehydrogenase
   Cholate + Nicotinamide adenine dinucleotide <-> 3alpha,12alpha-Dihydroxy-7-oxo-5beta-cholanate + proton + Nicotinamide adenine dinucleotide - reduced  (cytosol)

2. 7-alpha hydroxysteroid dehydrogenase, NAD+ dependent, cholate specific, periplasmatic
   Cholate [periplasm] + Nicotinamide adenine dinucleotide [cytosol] <-> 3alpha,12alpha-Dihydroxy-7-oxo-5beta-cholanate [periplasm] + proton [cytosol] + Nicotinamide adenine dinucleotide - reduced [cytosol]

3. 7-alpha hydroxysteroid dehydrogenase, NAD+ dependent, chenodeoxycholate specific, periplasmatic
   chenodeoxycholate [periplasm] + Nicotinamide adenine dinucleotide [cytosol] <-> 7-Dehydrochenodeoxycholate [periplasm] + proton [cytosol] + Nicotinamide adenine dinucleotide - reduced [cytosol]

4. Glycodeoxycholate hydrolysis by bile salt hydrolase (EC 3.5.1.24), periplasmatic
   Glycodeoxycholic Acid + Water -> deoxycholic acid + Glycine + proton  (periplasm)

5. rxn03289
   3alpha,7alpha,12alpha,24-Tetrahydroxy-5beta-cholestanoyl-CoA + Nicotinamide adenine dinucleotide <-> 3alpha,7alpha,12alpha-trihydroxy-24-oxo-5beta-cholestan-26-oyl-CoA(4-) + proton + Nicotinamide adenine dinucleotide - reduced  (cytosol)
   Genes: A1WY_RS01430 or A1WY_RS08855

6. Taurodeoxycholate hydrolysis by bile salt hydrolase (EC 3.5.1.24), periplasmatic
   Water + Taurodeoxycholic acid -> deoxycholic acid + Taurine  (periplasm)

Subsystem: Bile acid metabolism